# Carbon metabolism - Streptomyces griseorubiginosus
KEGG pathway sge01200
Organism: Streptomyces griseorubiginosus (Prokaryotes > Bacteria > Actinomycetota > Streptomyces)
Projected from a reference pathway through KEGG orthologs, so not all of it need apply to this organism.
Class: Pathway map

Carbon metabolism is the most basic aspect of life. This map presents an overall view of central carbon metabolism, where the number of carbons is shown for each compound denoted by a circle, excluding a cofactor (CoA, CoM, THF, or THMPT) that is replaced by an asterisk. The map contains carbon utilization pathways of glycolysis (map00010), pentose phosphate pathway (map00030), and citrate cycle (map00020), and six known carbon fixation pathways (map00710 and map00720) as well as some pathways of methane metabolism (map00680). The six carbon fixation pathways are: (1) reductive pentose phosphate cycle (Calvin cycle) in plants and cyanobacteria that perform oxygenic photosynthesis, (2) reductive citrate cycle in photosynthetic green sulfur bacteria and some chemolithoautotrophs, (3) 3-hydroxypropionate bi-cycle in photosynthetic green nonsulfur bacteria, two variants of 4-hydroxybutyrate pathways in Crenarchaeota called (4) hydroxypropionate-hydroxybutyrate cycle and (5) dicarboxylate-hydroxybutyrate cycle, and (6) reductive acetyl-CoA pathway in methanogenic bacteria.

[Pentose phosphate pathway (Pentose phosphate cycle) (module M00004, complete in this genome)]
1) beta-D-Glucose 6-phosphate => D-Glucono-1,5-lactone 6-phosphate. beta-D-Glucose 6-phosphate + NADP+ <=> D-Glucono-1,5-lactone 6-phosphate + NADPH + H+ (R02736, EC 1.1.1.363, 1.1.1.49). Catalysed by glucose-6-phosphate 1-dehydrogenase: zwf2_1 (DWG14_01545), zwf2_2 (DWG14_06444). Alternatively: beta-D-Glucose 6-phosphate + NAD+ <=> D-Glucono-1,5-lactone 6-phosphate + NADH + H+ (R10907, EC 1.1.1.363). Catalysed by glucose-6-phosphate 1-dehydrogenase: zwf2_1, zwf2_2.
2) D-Glucono-1,5-lactone 6-phosphate => 6-Phospho-D-gluconate. D-Glucono-1,5-lactone 6-phosphate + H2O <=> 6-Phospho-D-gluconate (R02035, EC 3.1.1.31). Catalysed by 6-phosphogluconolactonase: pgl_3 (DWG14_06442); 6-phosphogluconolactonase: pgl_2 (DWG14_01004).
3) 6-Phospho-D-gluconate => D-Ribulose 5-phosphate. 6-Phospho-D-gluconate + NADP+ <=> D-Ribulose 5-phosphate + CO2 + NADPH + H+ (R01528, EC 1.1.1.44). Catalysed by 6-phosphogluconate dehydrogenase: gndA (DWG14_01209), DWG14_01548, DWG14_04250. Alternatively: 6-Phospho-D-gluconate + NAD+ <=> D-Ribulose 5-phosphate + CO2 + NADH + H+ (R10221, EC 1.1.1.343). Catalysed by 6-phosphogluconate dehydrogenase: gndA, DWG14_01548, DWG14_04250.
4) D-Ribulose 5-phosphate <=> D-Xylulose 5-phosphate (R01529, EC 5.1.3.1). Catalysed by ribulose-phosphate 3-epimerase: rpe (DWG14_07030).
5) From the product of step 3: D-Ribulose 5-phosphate <=> D-Ribose 5-phosphate. D-Ribose 5-phosphate <=> D-Ribulose 5-phosphate (R01056, EC 5.3.1.6). Catalysed by ribose 5-phosphate isomerase B: rpiB_1 (DWG14_05515), rpiB_2 (DWG14_07647).
6) D-Ribose 5-phosphate + D-Xylulose 5-phosphate <=> Sedoheptulose 7-phosphate + D-Glyceraldehyde 3-phosphate. Sedoheptulose 7-phosphate + D-Glyceraldehyde 3-phosphate <=> D-Ribose 5-phosphate + D-Xylulose 5-phosphate (R01641, EC 2.2.1.1). Catalysed by transketolase: dxs_1 (DWG14_00004), tktB_1 (DWG14_00005), tkt_1 (DWG14_01543), tkt_2 (DWG14_01710), dxs_4 (DWG14_04064), tktB_2 (DWG14_04065), tkt_3 (DWG14_06446).
7) Sedoheptulose 7-phosphate + D-Glyceraldehyde 3-phosphate <=> D-Erythrose 4-phosphate + D-Fructose 6-phosphate (R08575, EC 2.2.1.2). Catalysed by transaldolase: tal_1 (DWG14_01544), tal_3 (DWG14_06445).
8) D-Erythrose 4-phosphate + D-Xylulose 5-phosphate <=> D-Fructose 6-phosphate + D-Glyceraldehyde 3-phosphate. D-Fructose 6-phosphate + D-Glyceraldehyde 3-phosphate <=> D-Erythrose 4-phosphate + D-Xylulose 5-phosphate (R01067, EC 2.2.1.1). Catalysed by transketolase: dxs_1, tktB_1, tkt_1, tkt_2, dxs_4, tktB_2, tkt_3.
9) D-Fructose 6-phosphate <=> alpha-D-Glucose 6-phosphate. alpha-D-Glucose 6-phosphate <=> D-Fructose 6-phosphate (R13199, EC 5.3.1.9). Catalysed by glucose-6-phosphate isomerase: pgi_1 (DWG14_01547), pgi_2 (DWG14_06440).
10) alpha-D-Glucose 6-phosphate <=> beta-D-Glucose 6-phosphate (R02739, EC 5.3.1.9). Catalysed by glucose-6-phosphate isomerase: pgi_1, pgi_2.

[Glycolysis (Embden-Meyerhof pathway), glucose => pyruvate (module M00001, complete in this genome)]
1) alpha-D-Glucose => alpha-D-Glucose 6-phosphate. ATP + alpha-D-Glucose <=> ADP + alpha-D-Glucose 6-phosphate (R01786, EC 2.7.1.2). Catalysed by glucokinase: glkA_1 (DWG14_01794), glkA_2 (DWG14_04659), glkA_3 (DWG14_06204), nanK_2 (DWG14_07559). Alternatively: Polyphosphate + alpha-D-Glucose <=> Polyphosphate + alpha-D-Glucose 6-phosphate (R02189, EC 2.7.1.63). Catalysed by polyphosphate glucokinase: ppgK (DWG14_03059).
2) alpha-D-Glucose 6-phosphate <=> D-Fructose 6-phosphate. Reaction R13199 (pgi_1, pgi_2), as in step 9 of module M00004.
3) D-Fructose 6-phosphate => D-Fructose 1,6-bisphosphate. ATP + D-Fructose 6-phosphate <=> ADP + D-Fructose 1,6-bisphosphate (R00756, EC 2.7.1.11). Catalysed by ATP-dependent phosphofructokinase / diphosphate-dependent phosphofructokinase: pfp_1 (DWG14_00310), pfkA2_1 (DWG14_02720), pfp_2 (DWG14_06211), pfkA2_2 (DWG14_07280).
4) D-Fructose 1,6-bisphosphate <=> Glycerone phosphate + D-Glyceraldehyde 3-phosphate (R01068, EC 4.1.2.13). Catalysed by fructose-bisphosphate aldolase, class II: fba (DWG14_03964), kbaY (DWG14_07641).
5) Glycerone phosphate <=> D-Glyceraldehyde 3-phosphate. D-Glyceraldehyde 3-phosphate <=> Glycerone phosphate (R01015, EC 5.3.1.1). Catalysed by triosephosphate isomerase (TIM): tpiA (DWG14_06437).
6) D-Glyceraldehyde 3-phosphate <=> 3-Phospho-D-glyceroyl phosphate. D-Glyceraldehyde 3-phosphate + Orthophosphate + NAD+ <=> 3-Phospho-D-glyceroyl phosphate + NADH + H+ (R01061, EC 1.2.1.12). Catalysed by glyceraldehyde 3-phosphate dehydrogenase (phosphorylating): gap2_1 (DWG14_00300), gap2_2 (DWG14_00774), gap2_3 (DWG14_06435), gap2_4 (DWG14_07628).
7) 3-Phospho-D-glyceroyl phosphate <=> 3-Phospho-D-glycerate. ATP + 3-Phospho-D-glycerate <=> ADP + 3-Phospho-D-glyceroyl phosphate (R01512, EC 2.7.2.3). Catalysed by phosphoglycerate kinase: pgk (DWG14_06436).
8) 3-Phospho-D-glycerate <=> 2-Phospho-D-glycerate. 2-Phospho-D-glycerate <=> 3-Phospho-D-glycerate (R01518, EC 5.4.2.11). Catalysed by 2,3-bisphosphoglycerate-dependent phosphoglycerate mutase: gpmA_2 (DWG14_04607); 2,3-bisphosphoglycerate-dependent phosphoglycerate mutase: DWG14_00468.
9) 2-Phospho-D-glycerate <=> Phosphoenolpyruvate. 2-Phospho-D-glycerate <=> Phosphoenolpyruvate + H2O (R00658, EC 4.2.1.11). Catalysed by enolase 1/2/3: eno (DWG14_04968).
10) Phosphoenolpyruvate => Pyruvate. ATP + Pyruvate <=> ADP + Phosphoenolpyruvate (R00200, EC 2.7.1.40). Catalysed by pyruvate kinase: pyk_1 (DWG14_02723), pyk_2 (DWG14_06341).

[Citrate cycle (TCA cycle, Krebs cycle) (module M00009, complete in this genome)]
1) Acetyl-CoA + Oxaloacetate <=> Citrate. Citrate + CoA <=> Acetyl-CoA + H2O + Oxaloacetate (R00351, EC 2.3.3.1). Catalysed by citrate synthase: citA_1 (DWG14_02203), citA_2 (DWG14_02204), citA_3 (DWG14_04737), gltA2 (DWG14_05384).
2) Citrate => Isocitrate. Citrate <=> cis-Aconitate + H2O (R01325, EC 4.2.1.3). Catalysed by aconitate hydratase A / 2-methylisocitrate dehydratase: acnA (DWG14_02118). Then: Isocitrate <=> cis-Aconitate + H2O (R01900, EC 4.2.1.3). Catalysed by aconitate hydratase A / 2-methylisocitrate dehydratase: acnA. Alternatively: Citrate <=> Isocitrate (R01324, EC 4.2.1.3). Catalysed by aconitate hydratase A / 2-methylisocitrate dehydratase: acnA.
3) Isocitrate => 2-Oxoglutarate. Isocitrate + NADP+ <=> Oxalosuccinate + NADPH + H+ (R01899, EC 1.1.1.42). Catalysed by isocitrate dehydrogenase: icd (DWG14_01232). Then: Oxalosuccinate <=> 2-Oxoglutarate + CO2 (R00268, EC 1.1.1.42). Catalysed by isocitrate dehydrogenase: icd. Alternatively: Isocitrate + NADP+ <=> 2-Oxoglutarate + CO2 + NADPH + H+ (R00267, EC 1.1.1.42). Catalysed by isocitrate dehydrogenase: icd.
4) 2-Oxoglutarate + Enzyme N6-(lipoyl)lysine => [Dihydrolipoyllysine-residue succinyltransferase] S-succinyldihydrolipoyllysine. 2-Oxoglutarate + Thiamin diphosphate <=> 3-Carboxy-1-hydroxypropyl-ThPP + CO2 (R00621, EC 1.2.4.2). Catalysed by multifunctional 2-oxoglutarate metabolism enzyme: kgd (DWG14_02860). Then: 3-Carboxy-1-hydroxypropyl-ThPP + Enzyme N6-(lipoyl)lysine <=> [Dihydrolipoyllysine-residue succinyltransferase] S-succinyldihydrolipoyllysine + Thiamin diphosphate (R03316, EC 1.2.4.2). Catalysed by multifunctional 2-oxoglutarate metabolism enzyme: kgd. Alternatively: 2-Oxoglutarate + Enzyme N6-(lipoyl)lysine <=> [Dihydrolipoyllysine-residue succinyltransferase] S-succinyldihydrolipoyllysine + CO2 (R01700, EC 1.2.4.2). Catalysed by multifunctional 2-oxoglutarate metabolism enzyme: kgd.
5) [Dihydrolipoyllysine-residue succinyltransferase] S-succinyldihydrolipoyllysine => Succinyl-CoA + Enzyme N6-(dihydrolipoyl)lysine. Succinyl-CoA + Enzyme N6-(dihydrolipoyl)lysine <=> CoA + [Dihydrolipoyllysine-residue succinyltransferase] S-succinyldihydrolipoyllysine (R02570, EC 2.3.1.61). Catalysed by multifunctional 2-oxoglutarate metabolism enzyme: kgd.
6) Enzyme N6-(dihydrolipoyl)lysine => Enzyme N6-(lipoyl)lysine. Enzyme N6-(dihydrolipoyl)lysine + NAD+ <=> Enzyme N6-(lipoyl)lysine + NADH + H+ (R07618, EC 1.8.1.4). Catalysed by dihydrolipoyl dehydrogenase: pdhD (DWG14_06149).
Alternative to steps 4-5: 2-Oxoglutarate <=> Succinyl-CoA. 2 Reduced ferredoxin + Succinyl-CoA + CO2 + 2 H+ <=> 2 Oxidized ferredoxin + 2-Oxoglutarate + CoA (R01197, EC 1.2.7.11, 1.2.7.3). Catalysed by 2-oxoglutarate/2-oxoacid ferredoxin oxidoreductase subunit alpha: korA (DWG14_03516); 2-oxoglutarate/2-oxoacid ferredoxin oxidoreductase subunit beta: korB (DWG14_03517).
7) Succinyl-CoA <=> Succinate. ATP + Succinate + CoA <=> ADP + Orthophosphate + Succinyl-CoA (R00405, EC 6.2.1.5). Catalysed by succinyl-CoA synthetase alpha subunit: sucD_1 (DWG14_01616), sucD_2 (DWG14_03324); succinyl-CoA synthetase beta subunit: sucC_1 (DWG14_01617), sucC_2 (DWG14_03325).
8) Succinate <=> Fumarate. Quinone + Succinate <=> Hydroquinone + Fumarate (R02164, EC 1.3.5.1). Catalysed by succinate dehydrogenase flavoprotein subunit: frdA (DWG14_01161), sdhA_1 (DWG14_03043), sdhA_2 (DWG14_03254); succinate dehydrogenase iron-sulfur subunit: frdB_1 (DWG14_01160), frdB_2 (DWG14_03044), sdhB (DWG14_03255); succinate dehydrogenase cytochrome b subunit: DWG14_01162, sdhC (DWG14_03252); succinate dehydrogenase membrane anchor subunit: DWG14_03253.
9) Fumarate <=> (S)-Malate. (S)-Malate <=> Fumarate + H2O (R01082, EC 4.2.1.2). Catalysed by fumarate hydratase, class I: fumB (DWG14_03069); fumarate hydratase, class II: fumC (DWG14_03070).
10) (S)-Malate <=> Oxaloacetate. (S)-Malate + NAD+ <=> Oxaloacetate + NADH + H+ (R00342, EC 1.1.1.37). Catalysed by malate dehydrogenase: ldhA (DWG14_00486), mdh (DWG14_03312).

[Glycine cleavage system (module M00621, complete in this genome)]
1) Glycine + Lipoylprotein <=> [Protein]-S8-aminomethyldihydrolipoyllysine + CO2 (R03425, EC 1.4.4.2). Catalysed by glycine cleavage system P protein (glycine dehydrogenase): gcvP (DWG14_07122).
2) [Protein]-S8-aminomethyldihydrolipoyllysine + Tetrahydrofolate <=> Dihydrolipoylprotein + 5,10-Methylenetetrahydrofolate + Ammonia (R04125, EC 2.1.2.10). Catalysed by glycine cleavage system T protein (aminomethyltransferase): gcvT_1 (DWG14_00332), gcvT_2 (DWG14_02605).
3) Dihydrolipoylprotein => Lipoylprotein. Dihydrolipoylprotein + NAD+ <=> Lipoylprotein + NADH + H+ (R03815, EC 1.8.1.4). Catalysed by dihydrolipoyl dehydrogenase: pdhD.
4) From the substrate of step 2: Glycine + Tetrahydrofolate => Ammonia + 5,10-Methylenetetrahydrofolate. Glycine + Tetrahydrofolate + NAD+ <=> 5,10-Methylenetetrahydrofolate + Ammonia + CO2 + NADH + H+ (R01221, EC 1.4.1.27). Catalysed by glycine cleavage system P protein (glycine dehydrogenase): gcvP; dihydrolipoyl dehydrogenase: pdhD; glycine cleavage system T protein (aminomethyltransferase): gcvT_1, gcvT_2; glycine cleavage system H protein: gcvH (DWG14_02606).

[Serine biosynthesis, glycerate-3P => serine (module M00020, complete in this genome)]
1) 3-Phospho-D-glycerate => 3-Phosphonooxypyruvate. 3-Phospho-D-glycerate + NAD+ <=> 3-Phosphonooxypyruvate + NADH + H+ (R01513, EC 1.1.1.95). Catalysed by D-3-phosphoglycerate dehydrogenase / 2-oxoglutarate reductase: serA_2 (DWG14_02554), yoaD (DWG14_05499).
2) 3-Phosphonooxypyruvate => O-Phospho-L-serine. O-Phospho-L-serine + 2-Oxoglutarate <=> 3-Phosphonooxypyruvate + L-Glutamate (R04173, EC 2.6.1.52). Catalysed by phosphoserine aminotransferase: serC (DWG14_04724).
3) O-Phospho-L-serine => L-Serine. O-Phospho-L-serine + H2O <=> L-Serine + Orthophosphate (R00582, EC 3.1.3.3). Catalysed by phosphoserine phosphatase: DWG14_04290, DWG14_06608.

[Propanoyl-CoA metabolism, propanoyl-CoA => succinyl-CoA (module M00741, complete in this genome)]
1) Propanoyl-CoA => (S)-Methylmalonyl-CoA. ATP + Propanoyl-CoA + HCO3- <=> ADP + Orthophosphate + (S)-Methylmalonyl-CoA (R01859, EC 6.4.1.3). Catalysed by propionyl-CoA carboxylase beta subunit: accD5_2 (DWG14_08027); acetyl-CoA/propionyl-CoA/long-chain acyl-CoA carboxylase, biotin carboxylase, biotin carboxyl carrier protein: accC (DWG14_03180); propionyl-CoA/long-chain acyl-CoA carboxylase carboxyl transferase subunit: accD5_1 (DWG14_03175); acyl-CoA carboxylase epsilon subunit: DWG14_03176.
2) (S)-Methylmalonyl-CoA => (R)-Methylmalonyl-CoA. (R)-Methylmalonyl-CoA <=> (S)-Methylmalonyl-CoA (R02765, EC 5.1.99.1). Catalysed by methylmalonyl-CoA/ethylmalonyl-CoA epimerase: cetB (DWG14_02748).
3) (R)-Methylmalonyl-CoA <=> Succinyl-CoA (R00833, EC 5.4.99.2). Catalysed by methylmalonyl-CoA mutase: mutA (DWG14_01868), mutB_1 (DWG14_01869); methylmalonyl-CoA mutase, N-terminal domain: scpA_2 (DWG14_03235).

[Phosphate acetyltransferase-acetate kinase pathway, acetyl-CoA => acetate (module M00579, complete in this genome)]
1) Acetyl-CoA <=> Acetyl phosphate. Acetyl-CoA + Orthophosphate <=> CoA + Acetyl phosphate (R00230, EC 2.3.1.8). Catalysed by phosphate acetyltransferase: pta (DWG14_02721).
2) Acetyl phosphate <=> Acetate. ATP + Acetate <=> ADP + Acetyl phosphate (R00315, EC 2.7.2.1). Catalysed by acetate kinase: ackA (DWG14_02722).

[Reductive pentose phosphate cycle (Calvin cycle) (module M00165, partly present)]
1) CO2 + D-Ribulose 1,5-bisphosphate => 3-Phospho-D-glycerate. Reaction R00024. No gene is listed for this step.
2) 3-Phospho-D-glycerate <=> 3-Phospho-D-glyceroyl phosphate. Reaction R01512 (pgk), as in step 7 of module M00001.
3) 3-Phospho-D-glyceroyl phosphate <=> D-Glyceraldehyde 3-phosphate. Reaction R01061 (gap2_1, gap2_2, gap2_3, gap2_4), as in step 6 of module M00001.
4) D-Glyceraldehyde 3-phosphate <=> Glycerone phosphate. Reaction R01015 (tpiA), as in step 5 of module M00001.
5) D-Glyceraldehyde 3-phosphate + Glycerone phosphate <=> D-Fructose 1,6-bisphosphate. Reaction R01068 (fba, kbaY), as in step 4 of module M00001.
6) D-Fructose 1,6-bisphosphate => D-Fructose 6-phosphate. D-Fructose 1,6-bisphosphate + H2O <=> D-Fructose 6-phosphate + Orthophosphate (R00762, EC 3.1.3.11). Catalysed by fructose-1,6-bisphosphatase II: glpX (DWG14_03066).
7) D-Fructose 6-phosphate + D-Glyceraldehyde 3-phosphate <=> D-Erythrose 4-phosphate + D-Xylulose 5-phosphate. Reaction R01067 (dxs_1, tktB_1, tkt_1, tkt_2, dxs_4, tktB_2, tkt_3), as in step 8 of module M00004.
8) D-Erythrose 4-phosphate + Glycerone phosphate => Sedoheptulose 1,7-bisphosphate. Sedoheptulose 1,7-bisphosphate <=> Glycerone phosphate + D-Erythrose 4-phosphate (R01829, EC 4.1.2.13). Catalysed by fructose-bisphosphate aldolase, class II: fba, kbaY.
9) From the product of step 7: D-Erythrose 4-phosphate + D-Fructose 6-phosphate <=> Sedoheptulose 7-phosphate + D-Glyceraldehyde 3-phosphate. Reaction R08575 (tal_1, tal_3), as in step 7 of module M00004.
10) From the product of step 8: Sedoheptulose 1,7-bisphosphate => Sedoheptulose 7-phosphate. Reaction R01845. No gene is listed for this step.
11) Sedoheptulose 7-phosphate + D-Glyceraldehyde 3-phosphate <=> D-Ribose 5-phosphate + D-Xylulose 5-phosphate. Reaction R01641 (dxs_1, tktB_1, tkt_1, tkt_2, dxs_4, tktB_2, tkt_3), as in step 6 of module M00004.
12) D-Ribose 5-phosphate <=> D-Ribulose 5-phosphate. Reaction R01056 (rpiB_1, rpiB_2), as in step 5 of module M00004.
13) From the product of step 11: D-Xylulose 5-phosphate <=> D-Ribulose 5-phosphate. Reaction R01529 (rpe), as in step 4 of module M00004.
14) D-Ribulose 5-phosphate => D-Ribulose 1,5-bisphosphate. Reaction R01523. No gene is listed for this step.

[Reductive citrate cycle (Arnon-Buchanan cycle) (module M00173, partly present)]
1) Acetyl-CoA <=> Pyruvate. 2 Reduced ferredoxin + Acetyl-CoA + CO2 + 2 H+ <=> 2 Oxidized ferredoxin + Pyruvate + CoA (R01196, EC 1.2.7.11). Catalysed by 2-oxoglutarate/2-oxoacid ferredoxin oxidoreductase subunit alpha: korA; 2-oxoglutarate/2-oxoacid ferredoxin oxidoreductase subunit beta: korB.
2) Pyruvate => Phosphoenolpyruvate. ATP + Pyruvate + Orthophosphate <=> AMP + Phosphoenolpyruvate + Diphosphate (R00206, EC 2.7.9.1). Catalysed by pyruvate, orthophosphate dikinase: ppdK_1 (DWG14_00270), ppdK_2 (DWG14_00440), ppdK_3 (DWG14_05699).
3) Phosphoenolpyruvate => Oxaloacetate. Orthophosphate + Oxaloacetate <=> H2O + Phosphoenolpyruvate + CO2 (R00345, EC 4.1.1.31). Catalysed by phosphoenolpyruvate carboxylase: ppc (DWG14_04930).
Alternative to steps 2-3: Pyruvate => Oxaloacetate. ATP + Pyruvate + HCO3- <=> ADP + Orthophosphate + Oxaloacetate (R00344, EC 6.4.1.1). Catalysed by pyruvate carboxylase: cfiB (DWG14_07480).
4) Oxaloacetate <=> (S)-Malate. Reaction R00342 (ldhA, mdh), as in step 10 of module M00009.
5) (S)-Malate <=> Fumarate. Reaction R01082 (fumB, fumC), as in step 9 of module M00009.
6) Fumarate <=> Succinate. Reaction R02164 (frdA, sdhA_1, sdhA_2, frdB_1, frdB_2, sdhB, DWG14_01162, sdhC, DWG14_03253), as in step 8 of module M00009.
7) Succinate <=> Succinyl-CoA. Reaction R00405 (sucD_1, sucD_2, sucC_1, sucC_2), as in step 7 of module M00009.
8) Succinyl-CoA <=> 2-Oxoglutarate. Reaction R01197 (korA, korB), as in the alternative to steps 4-5 of module M00009.
9) 2-Oxoglutarate <=> Isocitrate. Reaction R00267 (icd), as in step 3 of module M00009.
10) Isocitrate => cis-Aconitate. Reaction R01900 (acnA), as in step 2 of module M00009.
11) cis-Aconitate => Citrate. Reaction R01325 (acnA), as in step 2 of module M00009.
12) Citrate => (3S)-Citryl-CoA. Reaction R01322. No gene is listed for this step.
13) (3S)-Citryl-CoA => Oxaloacetate + Acetyl-CoA. Reaction R00354. No gene is listed for this step.

[Semi-phosphorylative Entner-Doudoroff pathway, gluconate => glycerate-3P (module M00308, partly present)]
1) D-Gluconic acid => 2-Dehydro-3-deoxy-D-gluconate. Reaction R01538. No gene is listed for this step.
2) 2-Dehydro-3-deoxy-D-gluconate => 2-Dehydro-3-deoxy-6-phospho-D-gluconate. ATP + 2-Dehydro-3-deoxy-D-gluconate <=> ADP + 2-Dehydro-3-deoxy-6-phospho-D-gluconate (R01541, EC 2.7.1.45). Catalysed by 2-dehydro-3-deoxygluconokinase: kdgK_1 (DWG14_03117), kdgK_2 (DWG14_07241), kdgK_3 (DWG14_08165).
3) 2-Dehydro-3-deoxy-6-phospho-D-gluconate <=> D-Glyceraldehyde 3-phosphate + Pyruvate (R05605, EC 4.1.2.14). Catalysed by 2-dehydro-3-deoxyphosphogluconate aldolase / (4S)-4-hydroxy-2-oxoglutarate aldolase: eda_1 (DWG14_06000), eda_2 (DWG14_07242), eda_3 (DWG14_08166).
4) D-Glyceraldehyde 3-phosphate <=> 3-Phospho-D-glyceroyl phosphate. Reaction R01061 (gap2_1, gap2_2, gap2_3, gap2_4), as in step 6 of module M00001.
5) 3-Phospho-D-glyceroyl phosphate <=> 3-Phospho-D-glycerate. Reaction R01512 (pgk), as in step 7 of module M00001.

[Further reactions]
Acetyl-CoA => Malonyl-CoA. ATP + Acetyl-CoA + HCO3- <=> ADP + Orthophosphate + Malonyl-CoA (R00742, EC 6.4.1.2). Catalysed by acetyl-CoA/propionyl-CoA/long-chain acyl-CoA carboxylase, biotin carboxylase, biotin carboxyl carrier protein: accC.
3-Hydroxypropionyl-CoA => Propenoyl-CoA. 3-Hydroxypropionyl-CoA <=> Propenoyl-CoA + H2O (R03045, EC 4.2.1.17). Catalysed by 3-hydroxyacyl-CoA dehydrogenase / enoyl-CoA hydratase / 3-hydroxybutyryl-CoA epimerase: fadJ_1 (DWG14_01433).
Crotonoyl-CoA <=> (S)-3-Hydroxybutanoyl-CoA. (S)-3-Hydroxybutanoyl-CoA <=> Crotonoyl-CoA + H2O (R03026, EC 4.2.1.17). Catalysed by 3-hydroxyacyl-CoA dehydrogenase / enoyl-CoA hydratase / 3-hydroxybutyryl-CoA epimerase: fadJ_1.
(S)-3-Hydroxybutanoyl-CoA <=> Acetoacetyl-CoA. (S)-3-Hydroxybutanoyl-CoA + NAD+ <=> Acetoacetyl-CoA + NADH + H+ (R01975, EC 1.1.1.35). Catalysed by 3-hydroxyacyl-CoA dehydrogenase / enoyl-CoA hydratase / 3-hydroxybutyryl-CoA epimerase: fadJ_1.
Acetoacetyl-CoA <=> Acetyl-CoA. 2 Acetyl-CoA <=> CoA + Acetoacetyl-CoA (R00238, EC 2.3.1.16, 2.3.1.9). Catalysed by acetyl-CoA C-acetyltransferase: DWG14_00469, fadA_1 (DWG14_01434), DWG14_02747, fadI_1 (DWG14_03593), thlA (DWG14_04988), fadA5_1 (DWG14_05956), DWG14_07811, fadA5_2 (DWG14_08127).
(2S)-Ethylmalonyl-CoA <=> (2R)-Ethylmalonyl-CoA (R09979, EC 5.1.99.1). Catalysed by methylmalonyl-CoA/ethylmalonyl-CoA epimerase: cetB.
(2R)-Ethylmalonyl-CoA <=> (2S)-Methylsuccinyl-CoA (R09292, EC 5.4.99.63). Catalysed by ethylmalonyl-CoA mutase: scpA_1 (DWG14_01739).
Hydrogen peroxide => Oxygen. 2 Hydrogen peroxide <=> Oxygen + 2 H2O (R00009, EC 1.11.1.6). Catalysed by catalase: katE (DWG14_01693), katA (DWG14_08077).
Glycine => L-Serine. 5,10-Methylenetetrahydrofolate + Glycine + H2O <=> Tetrahydrofolate + L-Serine (R00945, EC 2.1.2.1). Catalysed by glycine hydroxymethyltransferase: glyA2_1 (DWG14_01372), glyA2_2 (DWG14_02607), glyA_1 (DWG14_02778), glyA_2 (DWG14_03289).
(S)-Malate <=> Pyruvate. (S)-Malate + NAD+ <=> Pyruvate + CO2 + NADH + H+ (R00214, EC 1.1.1.38). Catalysed by malate dehydrogenase (oxaloacetate-decarboxylating): maeA (DWG14_01119), DWG14_02867, DWG14_05156.
5,10-Methylenetetrahydromethanopterin => 5-Methyl-5,6,7,8-tetrahydromethanopterin. 5,10-Methylenetetrahydromethanopterin + Reduced coenzyme F420 <=> 5-Methyl-5,6,7,8-tetrahydromethanopterin + Coenzyme F420 (R04464, EC 1.5.98.2). Catalysed by 5,10-methylenetetrahydromethanopterin reductase: fgd2_1 (DWG14_02663).
Acetate => Acetyl-CoA. ATP + Acetate + CoA <=> AMP + Diphosphate + Acetyl-CoA (R00235, EC 6.2.1.1). Catalysed by acetyl-CoA synthetase: acsA_2 (DWG14_01842), acsA_3 (DWG14_03850).
10-Formyltetrahydrofolate => 5,10-Methenyltetrahydrofolate. 5,10-Methenyltetrahydrofolate + H2O <=> 10-Formyltetrahydrofolate + H+ (R01655, EC 3.5.4.9). Catalysed by methylenetetrahydrofolate dehydrogenase (NADP+) / methenyltetrahydrofolate cyclohydrolase: folD_1 (DWG14_00334), folD_2 (DWG14_00898), folD_3 (DWG14_03316).
5,10-Methenyltetrahydrofolate => 5,10-Methylenetetrahydrofolate. 5,10-Methylenetetrahydrofolate + NADP+ <=> 5,10-Methenyltetrahydrofolate + NADPH (R01220, EC 1.5.1.5). Catalysed by methylenetetrahydrofolate dehydrogenase (NADP+) / methenyltetrahydrofolate cyclohydrolase: folD_1, folD_2, folD_3.
5,10-Methylenetetrahydrofolate => 5-Methyltetrahydrofolate. 5-Methyltetrahydrofolate + NAD+ <=> 5,10-Methylenetetrahydrofolate + NADH + H+ (R07168, EC 1.5.1.54). Catalysed by methylenetetrahydrofolate reductase (NADH): metF (DWG14_06227).
3-Oxopropanoate => Acetyl-CoA. 3-Oxopropanoate + CoA + NAD+ <=> Acetyl-CoA + CO2 + NADH + H+ (R00705, EC 1.2.1.18, 1.2.1.27). Catalysed by malonate-semialdehyde dehydrogenase (acetylating) / methylmalonate-semialdehyde dehydrogenase: bauC (DWG14_05397).
3-Oxopropanoate => Acetyl-CoA. 3-Oxopropanoate + CoA + NADP+ <=> Acetyl-CoA + CO2 + NADPH + H+ (R00706, EC 1.2.1.18). Catalysed by malonate-semialdehyde dehydrogenase (acetylating) / methylmalonate-semialdehyde dehydrogenase: bauC.
O-Acetyl-L-serine + Hydrogen sulfide => L-Cysteine. O-Acetyl-L-serine + Hydrogen sulfide <=> L-Cysteine + Acetate (R00897, EC 2.5.1.47). Catalysed by cysteine synthase: sbnA (DWG14_07659).
D-Ribose 5-phosphate <=> 5-Phospho-alpha-D-ribose 1-diphosphate. ATP + D-Ribose 5-phosphate <=> AMP + 5-Phospho-alpha-D-ribose 1-diphosphate (R01049, EC 2.7.6.1). Catalysed by ribose-phosphate pyrophosphokinase: prs (DWG14_04935).
2-Oxoglutarate <=> L-Glutamate. L-Glutamate + NADP+ + H2O <=> 2-Oxoglutarate + Ammonia + NADPH + H+ (R00248, EC 1.4.1.3). Catalysed by glutamate dehydrogenase (NAD(P)+): gdhA (DWG14_01387).
(Z)-But-2-ene-1,2,3-tricarboxylate <=> (2S,3R)-3-Hydroxybutane-1,2,3-tricarboxylate. (2S,3R)-3-Hydroxybutane-1,2,3-tricarboxylate <=> (Z)-But-2-ene-1,2,3-tricarboxylate + H2O (R04425, EC 4.2.1.99). Catalysed by aconitate hydratase A / 2-methylisocitrate dehydratase: acnA.
(S)-Malate <=> Acetyl-CoA + Glyoxylate. (S)-Malate + CoA <=> Acetyl-CoA + H2O + Glyoxylate (R00472, EC 2.3.3.9). Catalysed by malate synthase: aceB (DWG14_01807).
Pyruvate => Acetyl-CoA. Pyruvate + CoA + NAD+ <=> Acetyl-CoA + CO2 + NADH + H+ (R00209, EC 1.2.1.104). Catalysed by pyruvate dehydrogenase E1 component: aceE_1 (DWG14_05911), aceE_2 (DWG14_06145); dihydrolipoyl dehydrogenase: pdhD; pyruvate dehydrogenase E2 component (dihydrolipoyllysine-residue acetyltransferase): pdhC_1 (DWG14_00448), dlaT (DWG14_06148).
Crotonoyl-CoA => Butanoyl-CoA. Butanoyl-CoA + NADP+ <=> Crotonoyl-CoA + NADPH + H+ (R09738, EC 1.3.1.86). Catalysed by crotonyl-CoA reductase: ccr_2 (DWG14_00548), ccrA2 (DWG14_01738).
(S)-3-Hydroxybutanoyl-CoA <=> Acetoacetyl-CoA. (S)-3-Hydroxybutanoyl-CoA + NADP+ <=> Acetoacetyl-CoA + NADPH + H+ (R01976, EC 1.1.1.157). Catalysed by 3-hydroxybutyryl-CoA dehydrogenase: fadB2_1 (DWG14_00471), fadB2_2 (DWG14_00536), hbd_1 (DWG14_01736), hbd_2 (DWG14_02761), paaH (DWG14_04206), fadB2_3 (DWG14_06890).
2-Oxoglutarate => Succinyl-CoA. 2-Oxoglutarate + CoA + NAD+ <=> Succinyl-CoA + CO2 + NADH + H+ (R08549, EC 1.2.1.105). Catalysed by dihydrolipoyl dehydrogenase: pdhD; multifunctional 2-oxoglutarate metabolism enzyme: kgd.
alpha-D-Glucose 6-phosphate <=> beta-D-Fructose 6-phosphate (R02740, EC 5.3.1.9). Catalysed by glucose-6-phosphate isomerase: pgi_1, pgi_2.
L-Serine => Ammonia + Pyruvate. L-Serine <=> Pyruvate + Ammonia (R00220, EC 4.3.1.17, 4.3.1.19). Catalysed by L-serine dehydratase: sdaA (DWG14_02608); threonine dehydratase: tdcB_2 (DWG14_03141), psdht (DWG14_07906).
Ammonia => Carbamoyl phosphate. ATP + Ammonia + HCO3- <=> ADP + Carbamoyl phosphate + H2O (R00150, EC 2.7.2.2). Catalysed by carbamate kinase: arcC1 (DWG14_00290).
Formate => CO2. Formate + NAD+ <=> H+ + CO2 + NADH (R00519, EC 1.17.1.9). Catalysed by formate dehydrogenase major subunit: DWG14_01609; formate dehydrogenase iron-sulfur subunit: hndC (DWG14_01610); formate dehydrogenase subunit delta: DWG14_01608; formate dehydrogenase subunit gamma: hndA (DWG14_01611), fdnI (DWG14_06779), fdoI (DWG14_08381).
D-Gluconic acid => 6-Phospho-D-gluconate. ATP + D-Gluconic acid <=> ADP + 6-Phospho-D-gluconate (R01737, EC 2.7.1.12). Catalysed by gluconokinase: DWG14_06781.
Formaldehyde => Formate. Formaldehyde + NAD+ + H2O <=> Formate + NADH + H+ (R00604, EC 1.2.1.46). Catalysed by glutathione-independent formaldehyde dehydrogenase: fdhA (DWG14_05566).
Formaldehyde => Formate. S-(Hydroxymethyl)glutathione + NAD+ <=> S-Formylglutathione + NADH + H+ (R06983, EC 1.1.1.284). Catalysed by S-(hydroxymethyl)glutathione dehydrogenase / alcohol dehydrogenase: adhD_2 (DWG14_05993), DWG14_06749.

[Modules complete in this genome]
Serine biosynthesis, glycerate-3P => serine (M00020)
Citrate cycle, first carbon oxidation, oxaloacetate => 2-oxoglutarate (M00010)
Citrate cycle, second carbon oxidation, 2-oxoglutarate => oxaloacetate (M00011)
Glycolysis, core module involving three-carbon compounds (M00002)
Pentose phosphate pathway (Pentose phosphate cycle) (M00004)
PRPP biosynthesis, ribose-5P => PRPP (M00005)
Pentose phosphate pathway, oxidative phase, glucose-6P => ribulose-5P (M00006)
Glycolysis (Embden-Meyerhof pathway), glucose => pyruvate (M00001)
Pentose phosphate pathway, non-oxidative phase, fructose-6P => ribose-5P (M00007)
Citrate cycle (TCA cycle, Krebs cycle) (M00009)
Propanoyl-CoA metabolism, propanoyl-CoA => succinyl-CoA (M00741)
Glycine cleavage system (M00621)
Phosphate acetyltransferase-acetate kinase pathway, acetyl-CoA => acetate (M00579)
CAM (Crassulacean acid metabolism), dark (M00168)
Pyruvate oxidation, pyruvate => acetyl-CoA (M00307)
